Biotin metabolism in Acinetobacter sp. ANC 3813
Subsystem of 1977873.0 (lanl/friendlyNets), a genome-scale metabolic model of Acinetobacter sp. ANC 3813. It holds 7 reactions and 5 genes.
The model file names no subsystems; reactions are grouped by the subsystem or pathway that their identifiers have in BiGG, VMH, KEGG or MetaCyc, so a group may be only a fragment of its pathway.

1. Biotin:CoA ligase (AMP-forming), EC 6.2.1.11, 6.3.4.10, 6.3.4.11
   BIOT + ATP → PPi + Biotinyl-5-AMP  (cytosol)
   Genes: WP_086213590.1

2. Biotinyl-5'-AMP:apo-[carboxylase] ligase (AMP-forming), EC 6.3.4.10, 6.3.4.11, 6.3.4.15
   Biotinyl-5-AMP + Apo-[carboxylase] ⇌ AMP + H+ + Holo-[carboxylase]  (cytosol)
   Genes: WP_086213590.1

3. 6-Carboxyhexanoyl-CoA:L-alanine C-carboxyhexanoyltransferase (decarboxylating), EC 2.3.1.47
   Pimeloyl-CoA + L-Alanine + H+ → CoA + CO2 + 8-Amino-7-oxononanoate  (cytosol)
   Genes: WP_086213637.1

4. S-Adenosyl-L-methionine:8-amino-7-oxononanoate aminotransferase, EC 2.6.1.62
   8-Amino-7-oxononanoate + S-Adenosyl-L-methionine ⇌ 7-8-Diaminononanoate + S-Adenosyl-4-methylthio-2-oxobutanoate  (cytosol)
   Genes: WP_086213579.1

5. 7,8-Diaminononanoate:carbon-dioxide cyclo-ligase, EC 6.3.3.3
   ATP + CO2 + 7-8-Diaminononanoate → Dethiobiotin + ADP + Phosphate + 3 H+  (cytosol)
   Genes: WP_086213577.1

6. pimelyl-[acyl-carrier protein] methyl ester hydrolase, EC 3.1.1.85
   O-[S-(6-methoxycarbonylhexanoyl)pantetheine-4'-phosphoryl]-L-serine(1-) residue + H2O ⇌ Methanol + 7-Hydroxy-7-oxoheptanoyl-[acyl-carrier protein]  (cytosol)
   Genes: WP_086213580.1

7. RXN-11484, EC 2.3.1.47
   L-Alanine + H+ + 7-Hydroxy-7-oxoheptanoyl-[acyl-carrier protein] → CO2 + 8-Amino-7-oxononanoate + ACP  (cytosol)
   Genes: WP_086213637.1